AGORA2 Escherichia coli STEC B2F1: Fructose and mannose metabolism
Organism: Escherichia coli STEC B2F1
18 reactions and 16 genes.

1. D-Fructose 1-Phosphate D-Glyceraldehyde-3-Phosphate-Lyase, EC 4.1.2.13
   D-Fructose 1-phosphate <=> Dihydroxyacetone phosphate + D-Glyceraldehyde  (cytosol)
   Genes: BC34_RS08620

2. L-fuculose 1-phosphate aldolase, EC 4.1.2.17
   L-Fuculose 1-phosphate <=> Dihydroxyacetone phosphate + (S)-lactaldehyde  (cytosol)
   Genes: BC34_RS09200

3. Rhamnulose-1-phosphate aldolase, EC 4.1.2.19
   L-Rhamnulose 1-phosphate <=> Dihydroxyacetone phosphate + (S)-lactaldehyde  (cytosol)
   Genes: BC34_RS03460

4. L-fucose isomerase, EC 5.3.1.25
   L-fucose <=> L-fuculose  (cytosol)
   Genes: BC34_RS09190

5. L-fuculokinase, EC 2.7.1.51
   ATP + L-fuculose => ADP + L-Fuculose 1-phosphate + H+  (cytosol)
   Genes: BC34_RS09185

6. Hexokinase (D-Mannose:ATP), EC 2.7.1.1, 2.7.1.7
   ATP + D-Mannose => ADP + H+ + D-Mannose 6-phosphate  (cytosol)

7. Mannose-6-Phosphate Isomerase, EC 5.3.1.8
   D-Mannose 6-phosphate <=> D-Fructose 6-phosphate  (cytosol)
   Genes: BC34_RS14850 or BC34_RS12610

8. mannitol-1-phosphate 5-dehydrogenase, EC 1.1.1.17
   D-Mannitol 1-phosphate + NAD+ <=> D-Fructose 6-phosphate + H+ + NADH  (cytosol)
   Genes: BC34_RS04980

9. sorbitol-6-phosphate dehydrogenase, EC 1.1.1.140
   NAD+ + D-Sorbitol 6-phosphate <=> D-Fructose 6-phosphate + H+ + NADH  (cytosol)
   Genes: BC34_RS09720

10. Phosphomannomutase, EC 5.4.2.8
   D-Mannose 1-phosphate <=> D-Mannose 6-phosphate  (cytosol)
   Genes: BC34_RS12615

11. Mannose-1-Phosphate Guanylyltransferase (GDP), EC 2.7.7.22
   GDP + H+ + D-Mannose 1-phosphate => GDP-alpha-D-mannose(2-) + phosphate  (cytosol)
   Genes: BC34_RS12610

12. GDP-D-Mannose Dehydratase, EC 4.2.1.47
   GDP-alpha-D-mannose(2-) => GDP-4-dehydro-6-deoxy-alpha-D-mannose(2-) + H2O  (cytosol)
   Genes: BC34_RS12590

13. GDP-L-Fucose Synthase, EC 1.1.1.271
   GDP-4-dehydro-6-deoxy-alpha-D-mannose(2-) + H+ + NADPH => GDP-L-fucose(2-) + NADP+  (cytosol)
   Genes: BC34_RS12595

14. Alpha-galactosidase (EC 3.2.1.22)
   H2O + mannotriose (beta-1,4) <=> D-Galactose + Melibiose  (cytosol)
   Genes: BC34_RS02210

15. L-rhamnose isomerase, EC 5.3.1.14
   L-Rhamnose <=> L-Rhamnulose  (cytosol)
   Genes: BC34_RS03455

16. rhamnulokinase, EC 2.7.1.5
   ATP + L-Rhamnulose => ADP + H+ + L-Rhamnulose 1-phosphate  (cytosol)
   Genes: BC34_RS03450

17. xylose isomerase, EC 5.3.1.5
   D-glucose <=> D-Fructose  (cytosol)
   Genes: BC34_RS05160

18. Hexokinase (D-Fructose:ATP), EC 2.7.1.1, 2.7.1.4
   ATP + D-Fructose => ADP + D-Fructose 6-phosphate + H+  (cytosol)